ubiquinol-6 biosynthesis from 4-hydroxybenzoate (eukaryotic) in an organism or community that the file does not name
Subsystem of filtered-Reactions.tbl (DriesClose/Validation-PaRMMoSaHN), a genome-scale metabolic model of an organism or community that the file does not name. It holds 4 reactions and 1 gene.

reaction | equation | compartment | EC | gene rule | PMID
rxn03391_c0: rxn03391 | S-Adenosyl-L-methionine + 2-Hexaprenyl-6-methoxy-1,4-benzoquinone -> H+ + S-Adenosyl-homocysteine + 2-Hexaprenyl-3-methyl-6-methoxy-1,4-benzoquinone | cytosol | 2.1.1.201 | KDHFCO_03975 | -
rxn03397_c0 | S-Adenosyl-L-methionine + 2-Octaprenyl-6-methoxy-1,4-benzoquinone -> H+ + S-Adenosyl-homocysteine + 2-Octaprenyl-3-methyl-6-methoxy-1,4-benzoquinone | cytosol | 2.1.1.201 | KDHFCO_03975 | -
rxn09039_c0: 2-Octaprenyl-6-methoxy-benzoquinol methylase | S-Adenosyl-L-methionine + 2-Octaprenyl-6-methoxy-1,4-benzoquinol -> H+ + S-Adenosyl-homocysteine + 2-Octaprenyl3-methyl-6-methoxy- 1,4-benzoquinol | cytosol | 2.1.1.201 | KDHFCO_03975 | -
rxn15783_c0: R08774 | S-Adenosyl-L-methionine + 2-Polyprenyl-6-methoxy-1,4-benzoquinone -> H+ + S-Adenosyl-homocysteine + 2-Polyprenyl-3-methyl-6-methoxy-1,4-benzoquinone | cytosol | 2.1.1.201 | KDHFCO_03975 | -